One subsystem of Serinicoccus-marinus (paromita98/RECONSTRUCTION-OF-GENOME-SCALE-METABOLIC-MODEL), a genome-scale metabolic model of Serinicoccus marinus: 10 reactions and 3 genes.

1. 3-cis-Dodecenoyl-CoA delta3-cis-delta2-trans-isomerase, EC 5.3.3.8
   (3Z)-Dodecenoyl-CoA <-> H+ + (2E)-Dodecenoyl-CoA  (cytosol)
   KEGG R04100; MetaNetX MNXR108657

2. cis,cis-3,6-Dodecadienoyl-CoA delta3-cis-delta2-trans-isomerase, EC 5.3.3.8
   cis,cis-3,6-Dodecadienoyl-CoA <-> trans,cis-Lauro-2,6-dienoyl-CoA  (cytosol)
   KEGG R04756; MetaNetX MNXR109096

3. hexadecenoyl-coa cis-trans isomerization, EC 5.3.3.8
   Hexadecenoyl-CoA -> H+ + (2E)-Hexadecenoyl-CoA  (cytosol)

4. Octadecenoyl-coa cis-trans isomerization, EC 5.3.3.8
   Octadecenoyl-CoA -> (2E)-Octadecenoyl-CoA  (cytosol)

5. tetradecenoyl-coa cis-trans isomerization, EC 5.3.3.8
   Tetradecenoyl-CoA -> H+ + (2E)-Tetradecenoyl-CoA  (cytosol)

6. acyl-CoA oxidase (octadecanoyl-CoA), peroxisomal, EC 1.3.3.6
   H+ + O2 + strcoa -> H2O2 + (2E)-Octadecenoyl-CoA  (cytosol)
   Genes: NZ_CP043808_1_1190269_1189148 or NZ_CP043808_1_2552489_2554324 or NZ_CP043808_1_3218600_3217449

7. acyl-CoA oxidase (hexadecanoyl-CoA), peroxisomal, EC 1.3.3.6
   O2 + Palmitoyl-CoA -> H2O2 + (2E)-Hexadecenoyl-CoA  (cytosol)
   Genes: NZ_CP043808_1_1190269_1189148 or NZ_CP043808_1_2552489_2554324 or NZ_CP043808_1_3218600_3217449

8. acyl-CoA oxidase, EC 1.3.3.6
   O2 + Myristoyl-CoA -> H2O2 + (2E)-Tetradecenoyl-CoA  (cytosol)
   Genes: NZ_CP043808_1_1190269_1189148 or NZ_CP043808_1_2552489_2554324 or NZ_CP043808_1_3218600_3217449

9. acyl-CoA oxidase (dodecanoyl-CoA), peroxisomal, EC 1.3.3.6
   O2 + Lauroyl-CoA -> H2O2 + (2E)-Dodecenoyl-CoA  (cytosol)
   Genes: NZ_CP043808_1_1190269_1189148 or NZ_CP043808_1_2552489_2554324 or NZ_CP043808_1_3218600_3217449

10. acyl-CoA oxidase (decanoyl-CoA), peroxisomal, EC 1.3.3.6
   O2 + Decanoyl-CoA -> H2O2 + (2E)-Decenoyl-CoA  (cytosol)
   Genes: NZ_CP043808_1_1190269_1189148 or NZ_CP043808_1_2552489_2554324 or NZ_CP043808_1_3218600_3217449

Genes: NZ_CP043808_1_1190269_1189148, NZ_CP043808_1_2552489_2554324, NZ_CP043808_1_3218600_3217449

Subsystem: fatty acid beta-oxidation V (unsaturated, odd number, di-isomerase-dependent)